akk_GCF_023516715.1 (Zhangjyfree/fast-mic-manuscript): FOLATE-SYN-GS1
Organism: an organism or community that the file does not name
21 reactions and 6 genes.

1. GTP 7,8-8,9-dihydrolase (rxn00299_c0), EC 3.5.4.16
   H2O + GTP => 2 H+ + Formate + 7,8-Dihydroneopterin 3'-triphosphate  (cytosol)
   Genes: NZ_JAMGSI010000001_1_1439
   KEGG R00424; MetaNetX MNXR100453

2. formamidopyrimidine nucleoside triphosphate amidohydrolase (rxn03419_c0), EC 3.5.4.16
   H2O + Formamidopyrimidine nucleoside triphosphate <=> H+ + Formate + 2,5-Diaminopyrimidine nucleoside triphosphate  (cytosol)
   Genes: NZ_JAMGSI010000001_1_1439
   MetaNetX MNXR105382

3. 2,5-Diaminopyrimidine nucleoside triphosphate mutase (rxn03421_c0), EC 3.5.4.16
   2,5-Diaminopyrimidine nucleoside triphosphate <=> 2,5-Diamino-6-(5'-triphosphoryl-3',4'-trihydroxy-2'-oxopentyl)- amino-4-oxopyrimidine  (cytosol)
   Genes: NZ_JAMGSI010000001_1_1439
   KEGG R05048; MetaNetX MNXR105383

4. 2-Amino-4-hydroxy-6-(erythro-1,2,3-trihydroxypropyl) dihydropteridine triphosphate hydrolase (rxn03174_c0), EC 3.5.4.16
   2,5-Diamino-6-(5'-triphosphoryl-3',4'-trihydroxy-2'-oxopentyl)- amino-4-oxopyrimidine => H2O + 7,8-Dihydroneopterin 3'-triphosphate  (cytosol)
   Genes: NZ_JAMGSI010000001_1_1439
   KEGG R04639; MetaNetX MNXR105370

5. 2-Amino-4-hydroxy-6-(erythro-1,2,3-trihydroxypropyl) dihydropteridine triphosphate phosphohydrolase (alkaline optimum) (rxn03167_c0), EC 3.1.3.1
   3 H2O + 7,8-Dihydroneopterin 3'-triphosphate => 3 Phosphate + 2 H+ + Dihydroneopterin  (cytosol)
   MetaNetX MNXR95665

6. 2-amino-4-hydroxy-6-(D-erythro-1,2,3-trihydroxypropyl)-7,8-dihydropteridine glycolaldehyde-lyase (rxn02504_c0), EC 4.1.2.25
   Dihydroneopterin => Glycolaldehyde + 6-hydroxymethyl dihydropterin  (cytosol)
   MetaNetX MNXR97415

7. 2-amino-4-hydroxy-6-hydroxymethyl-7,8-dihydropteridine:4-aminobenzoate 2-amino-4-hydroxydihydropteridine-6-methenyltransferase (rxn02200_c0), EC 2.5.1.15
   ABEE + 6-hydroxymethyl dihydropterin => H2O + Dihydropteroate  (cytosol)
   Genes: NZ_JAMGSI010000001_1_78
   MetaNetX MNXR107926

8. 7,8-dihydropteroate:L-glutamate ligase (ADP-forming) (rxn01603_c0), EC 6.3.2.12
   ATP + L-Glutamate + Dihydropteroate => Phosphate + H+ + ADP + Dihydrofolate  (cytosol)
   Genes: NZ_JAMGSI010000002_1_356
   MetaNetX MNXR97403

9. 5,6,7,8-Tetrahydrofolate:NAD+ oxidoreductase (rxn00684_c0), EC 1.5.1.3
   NAD + Tetrahydrofolate <=> H+ + NADH + Dihydrofolate  (cytosol)
   Genes: NZ_JAMGSI010000001_1_751
   KEGG R00936; MetaNetX MNXR97402

10. 5,6,7,8-Tetrahydrofolate:NADP+ oxidoreductase (rxn00686_c0), EC 1.5.1.3
   NADP + Tetrahydrofolate <=> H+ + NADPH + Dihydrofolate  (cytosol)
   Genes: NZ_JAMGSI010000001_1_751
   KEGG R00939; MetaNetX MNXR97401

11. Dihydrofolate:NAD+ oxidoreductase (rxn01601_c0), EC 1.5.1.3
   NAD + Dihydrofolate <=> H+ + NADH + Folate  (cytosol)
   Genes: NZ_JAMGSI010000001_1_751
   KEGG R02235; MetaNetX MNXR97399

12. Dihydrofolate:NADP+ oxidoreductase (rxn01602_c0), EC 1.5.1.3
   H+ + NADPH + Folate => NADP + Dihydrofolate  (cytosol)
   Genes: NZ_JAMGSI010000001_1_751
   KEGG R02236; MetaNetX MNXR97400

13. 5,6,7,8-tetrahydrofolate:NADP+ oxidoreductase (rxn12649_c0), EC 1.5.1.3
   2 H+ + 2 NADPH + Folate => 2 NADP + Tetrahydrofolate  (cytosol)
   Genes: NZ_JAMGSI010000001_1_751
   KEGG R00940; MetaNetX MNXR104810

14. 5,6,7,8-Tetrahydrofolate:NAD+ oxidoreductase (rxn14120_c0), EC 1.5.1.3
   2 H+ + 2 NADH + Folate => 2 NAD + Tetrahydrofolate  (cytosol)
   Genes: NZ_JAMGSI010000001_1_751
   KEGG R00937; MetaNetX MNXR104809

15. GTP 8,9-hydrolase (rxn00302_c0), EC 3.5.4.16
   H2O + GTP => H+ + Formamidopyrimidine nucleoside triphosphate  (cytosol)
   Genes: NZ_JAMGSI010000001_1_1439
   MetaNetX MNXR105308

16. Glycerone phosphate phosphohydrolase (alkaline optimum) (rxn00743_c0), EC 3.1.3.1
   H2O + Glycerone-phosphate => Phosphate + Glycerone  (cytosol)
   KEGG R01010; MetaNetX MNXR95764

17. 10-Formyltetrahydrofolate:L-glutamate ligase (ADP-forming) (rxn01210_c0), EC 6.3.2.12
   ATP + L-Glutamate + 10-Formyltetrahydrofolate => Phosphate + H+ + ADP + 10-Formyl-THF-L-glutamate  (cytosol)
   Genes: NZ_JAMGSI010000002_1_356
   MetaNetX MNXR107108

18. thiamin monophosphate phosphohydrolase (rxn01539_c0), EC 3.1.3.100
   H2O + Thiamine phosphate => Phosphate + Thiamin  (cytosol)
   Genes: NZ_JAMGSI010000001_1_405 or NZ_JAMGSI010000002_1_920
   KEGG R02135; MetaNetX MNXR104823

19. 4-Nitrophenyl phosphate phosphohydrolase (rxn02166_c0), EC 3.1.3.1
   H2O + 4-Nitrophenyl phosphate => Phosphate + PNP  (cytosol)
   KEGG R03024; MetaNetX MNXR107896

20. 2-amino-4-hydroxy-6-hydroxymethyl-7,8-dihydropteridine-diphosphate:4-aminobenzoate 2-amino-4-hydroxydihydropteridine-6-methenyltransferase (rxn02201_c0), EC 2.5.1.15
   ABEE + 2-Amino-4-hydroxy-6-hydroxymethyl-7-8-dihydropteridinediphosphate => PPi + H+ + Dihydropteroate  (cytosol)
   Genes: NZ_JAMGSI010000001_1_78
   MetaNetX MNXR97439

21. alkaline phosphatase (rxn25123_c0), EC 3.1.3.1
   H2O + ethylphosphate => Phosphate + Ethanol  (cytosol)

Genes: NZ_JAMGSI010000001_1_1439, NZ_JAMGSI010000001_1_751, NZ_JAMGSI010000002_1_356, NZ_JAMGSI010000001_1_405, NZ_JAMGSI010000002_1_920, NZ_JAMGSI010000001_1_78